# Carbon metabolism - Comamonas kerstersii
KEGG pathway cke01200
Organism: Comamonas kerstersii (Prokaryotes > Bacteria > Betaproteobacteria > Comamonas)
The steps and any description are KEGG's general ones. This genome's genes are matched to them by orthology.
Class: Pathway map

Carbon metabolism is the most basic aspect of life. This map presents an overall view of central carbon metabolism, where the number of carbons is shown for each compound denoted by a circle, excluding a cofactor (CoA, CoM, THF, or THMPT) that is replaced by an asterisk. The map contains carbon utilization pathways of glycolysis (map00010), pentose phosphate pathway (map00030), and citrate cycle (map00020), and six known carbon fixation pathways (map00710 and map00720) as well as some pathways of methane metabolism (map00680). The six carbon fixation pathways are: (1) reductive pentose phosphate cycle (Calvin cycle) in plants and cyanobacteria that perform oxygenic photosynthesis, (2) reductive citrate cycle in photosynthetic green sulfur bacteria and some chemolithoautotrophs, (3) 3-hydroxypropionate bi-cycle in photosynthetic green nonsulfur bacteria, two variants of 4-hydroxybutyrate pathways in Crenarchaeota called (4) hydroxypropionate-hydroxybutyrate cycle and (5) dicarboxylate-hydroxybutyrate cycle, and (6) reductive acetyl-CoA pathway in methanogenic bacteria.

Citrate cycle (TCA cycle, Krebs cycle) (module M00009, complete in this genome)
(1) Acetyl-CoA + Oxaloacetate <=> Citrate. Citrate + CoA <=> Acetyl-CoA + H2O + Oxaloacetate (R00351, EC 2.3.3.1, 2.3.3.5). Catalysed by citrate synthase: B5M06_10890; 2-methylcitrate synthase: B5M06_10010.
(2) Citrate => Isocitrate. Citrate <=> cis-Aconitate + H2O (R01325, EC 4.2.1.3). Catalysed by aconitate hydratase 2 / 2-methylisocitrate dehydratase: B5M06_10940. Then: Isocitrate <=> cis-Aconitate + H2O (R01900, EC 4.2.1.3). Catalysed by aconitate hydratase 2 / 2-methylisocitrate dehydratase: B5M06_10940. Alternatively: Citrate <=> Isocitrate (R01324, EC 4.2.1.3). Catalysed by aconitate hydratase 2 / 2-methylisocitrate dehydratase: B5M06_10940.
(3) Isocitrate => 2-Oxoglutarate. Isocitrate + NADP+ <=> Oxalosuccinate + NADPH + H+ (R01899, EC 1.1.1.42). Catalysed by isocitrate dehydrogenase: B5M06_12360, B5M06_14415. Then: Oxalosuccinate <=> 2-Oxoglutarate + CO2 (R00268, EC 1.1.1.42). Catalysed by isocitrate dehydrogenase: B5M06_12360, B5M06_14415. Alternatively: Isocitrate + NADP+ <=> 2-Oxoglutarate + CO2 + NADPH + H+ (R00267, EC 1.1.1.42). Catalysed by isocitrate dehydrogenase: B5M06_12360, B5M06_14415.
(4) 2-Oxoglutarate + Enzyme N6-(lipoyl)lysine => [Dihydrolipoyllysine-residue succinyltransferase] S-succinyldihydrolipoyllysine. 2-Oxoglutarate + Thiamin diphosphate <=> 3-Carboxy-1-hydroxypropyl-ThPP + CO2 (R00621, EC 1.2.4.2). Catalysed by 2-oxoglutarate dehydrogenase E1 component: B5M06_15840. Then: 3-Carboxy-1-hydroxypropyl-ThPP + Enzyme N6-(lipoyl)lysine <=> [Dihydrolipoyllysine-residue succinyltransferase] S-succinyldihydrolipoyllysine + Thiamin diphosphate (R03316, EC 1.2.4.2). Catalysed by 2-oxoglutarate dehydrogenase E1 component: B5M06_15840. Alternatively: 2-Oxoglutarate + Enzyme N6-(lipoyl)lysine <=> [Dihydrolipoyllysine-residue succinyltransferase] S-succinyldihydrolipoyllysine + CO2 (R01700, EC 1.2.4.2). Catalysed by 2-oxoglutarate dehydrogenase E1 component: B5M06_15840.
(5) [Dihydrolipoyllysine-residue succinyltransferase] S-succinyldihydrolipoyllysine => Succinyl-CoA + Enzyme N6-(dihydrolipoyl)lysine. Succinyl-CoA + Enzyme N6-(dihydrolipoyl)lysine <=> CoA + [Dihydrolipoyllysine-residue succinyltransferase] S-succinyldihydrolipoyllysine (R02570, EC 2.3.1.61). Catalysed by 2-oxoglutarate dehydrogenase E2 component (dihydrolipoamide succinyltransferase): B5M06_15835.
(6) Enzyme N6-(dihydrolipoyl)lysine => Enzyme N6-(lipoyl)lysine. Enzyme N6-(dihydrolipoyl)lysine + NAD+ <=> Enzyme N6-(lipoyl)lysine + NADH + H+ (R07618, EC 1.8.1.4). Catalysed by dihydrolipoyl dehydrogenase: B5M06_15130, B5M06_15830.
(7) Succinyl-CoA <=> Succinate. ATP + Succinate + CoA <=> ADP + Orthophosphate + Succinyl-CoA (R00405, EC 6.2.1.5). Catalysed by succinyl-CoA synthetase alpha subunit: B5M06_05790; succinyl-CoA synthetase beta subunit: B5M06_05785. Alternatively: Succinyl-CoA + Acetate <=> Acetyl-CoA + Succinate (R10343, EC 2.8.3.18). Catalysed by succinyl-CoA:acetate CoA-transferase: B5M06_05390.
(8) Succinate <=> Fumarate. Quinone + Succinate <=> Hydroquinone + Fumarate (R02164, EC 1.3.5.1). Catalysed by succinate dehydrogenase flavoprotein subunit: B5M06_10905; succinate dehydrogenase iron-sulfur subunit: sdhB (B5M06_10900); succinate dehydrogenase cytochrome b subunit: B5M06_10915; succinate dehydrogenase membrane anchor subunit: B5M06_10910.
(9) Fumarate <=> (S)-Malate. (S)-Malate <=> Fumarate + H2O (R01082, EC 4.2.1.2). Catalysed by fumarate hydratase, class I: B5M06_00205; fumarate hydratase, class II: B5M06_00215.
(10) (S)-Malate => Oxaloacetate. (S)-Malate + NAD+ <=> Oxaloacetate + NADH + H+ (R00342, EC 1.1.1.37). Catalysed by malate dehydrogenase: B5M06_10925. Alternatively: (S)-Malate + Quinone <=> Oxaloacetate + Hydroquinone (R00361, EC 1.1.5.4). Catalysed by malate dehydrogenase (quinone): B5M06_10375.

Methylcitrate cycle (module M00982, complete in this genome)
(1) Oxaloacetate + Propanoyl-CoA <=> 2-Methylcitrate. 2-Methylcitrate + CoA <=> Propanoyl-CoA + Oxaloacetate + H2O (R00931, EC 2.3.3.5). Catalysed by 2-methylcitrate synthase: B5M06_10010.
(2) 2-Methylcitrate => 2-Methyl-trans-aconitate. 2-Methylcitrate <=> 2-Methyl-trans-aconitate + H2O (R11263, EC 4.2.1.117). Catalysed by 2-methylcitrate dehydratase (2-methyl-trans-aconitate forming): B5M06_10000.
(3) 2-Methyl-trans-aconitate <=> (Z)-But-2-ene-1,2,3-tricarboxylate (R11264, EC 5.3.3.-). Catalysed by 2-methylaconitate isomerase: B5M06_09995.
(4) (Z)-But-2-ene-1,2,3-tricarboxylate <=> (2S,3R)-3-Hydroxybutane-1,2,3-tricarboxylate. (2S,3R)-3-Hydroxybutane-1,2,3-tricarboxylate <=> (Z)-But-2-ene-1,2,3-tricarboxylate + H2O (R04425, EC 4.2.1.99). Catalysed by aconitate hydratase 2 / 2-methylisocitrate dehydratase: B5M06_10940.
(5) (2S,3R)-3-Hydroxybutane-1,2,3-tricarboxylate <=> Succinate. (2S,3R)-3-Hydroxybutane-1,2,3-tricarboxylate <=> Pyruvate + Succinate (R00409, EC 4.1.3.30). Catalysed by isocitrate/methylisocitrate lyase: B5M06_15990.
(6) Succinate <=> Fumarate. Reaction R02164 (B5M06_10905, sdhB, B5M06_10915, B5M06_10910), as in step 8 of module M00009.
(7) Fumarate <=> (S)-Malate. Reaction R01082 (B5M06_00205, B5M06_00215), as in step 9 of module M00009.
(8) (S)-Malate => Oxaloacetate. Reaction R00342 (B5M06_10925), as in step 10 of module M00009. Alternatively: Reaction R00361 (B5M06_10375), as in step 10 of module M00009.

Glycolysis, core module involving three-carbon compounds (module M00002, complete in this genome)
(1) Glycerone phosphate <=> D-Glyceraldehyde 3-phosphate. D-Glyceraldehyde 3-phosphate <=> Glycerone phosphate (R01015, EC 5.3.1.1). Catalysed by triosephosphate isomerase (TIM): B5M06_01740.
(2) D-Glyceraldehyde 3-phosphate <=> 3-Phospho-D-glyceroyl phosphate. D-Glyceraldehyde 3-phosphate + Orthophosphate + NAD+ <=> 3-Phospho-D-glyceroyl phosphate + NADH + H+ (R01061, EC 1.2.1.12). Catalysed by glyceraldehyde 3-phosphate dehydrogenase (phosphorylating): B5M06_06050.
(3) 3-Phospho-D-glyceroyl phosphate <=> 3-Phospho-D-glycerate. ATP + 3-Phospho-D-glycerate <=> ADP + 3-Phospho-D-glyceroyl phosphate (R01512, EC 2.7.2.3). Catalysed by phosphoglycerate kinase: B5M06_06385.
(4) 3-Phospho-D-glycerate <=> 2-Phospho-D-glycerate. 2-Phospho-D-glycerate <=> 3-Phospho-D-glycerate (R01518, EC 5.4.2.11). Catalysed by 2,3-bisphosphoglycerate-dependent phosphoglycerate mutase: gpmA (B5M06_09135); 2,3-bisphosphoglycerate-dependent phosphoglycerate mutase: B5M06_03600.
(5) 2-Phospho-D-glycerate <=> Phosphoenolpyruvate. 2-Phospho-D-glycerate <=> Phosphoenolpyruvate + H2O (R00658, EC 4.2.1.11). Catalysed by enolase 1/2/3: B5M06_10215.
(6) Phosphoenolpyruvate => Pyruvate. ATP + Pyruvate <=> ADP + Phosphoenolpyruvate (R00200, EC 2.7.1.40). Catalysed by pyruvate kinase: B5M06_06030.

Pentose phosphate pathway, non-oxidative phase, fructose-6P => ribose-5P (module M00007, complete in this genome)
(1) D-Fructose 6-phosphate + D-Glyceraldehyde 3-phosphate <=> D-Erythrose 4-phosphate + D-Xylulose 5-phosphate (R01067, EC 2.2.1.1). Catalysed by transketolase: B5M06_06045.
(2) D-Erythrose 4-phosphate + D-Fructose 6-phosphate <=> Sedoheptulose 7-phosphate + D-Glyceraldehyde 3-phosphate. Sedoheptulose 7-phosphate + D-Glyceraldehyde 3-phosphate <=> D-Erythrose 4-phosphate + D-Fructose 6-phosphate (R08575, EC 2.2.1.2). Catalysed by transaldolase: B5M06_03815.
(3) Sedoheptulose 7-phosphate + D-Glyceraldehyde 3-phosphate <=> D-Ribose 5-phosphate + D-Xylulose 5-phosphate (R01641, EC 2.2.1.1). Catalysed by transketolase: B5M06_06045.
(4) D-Xylulose 5-phosphate <=> D-Ribulose 5-phosphate. D-Ribulose 5-phosphate <=> D-Xylulose 5-phosphate (R01529, EC 5.1.3.1). Catalysed by ribulose-phosphate 3-epimerase: B5M06_06800.
(5) D-Ribulose 5-phosphate <=> D-Ribose 5-phosphate. D-Ribose 5-phosphate <=> D-Ribulose 5-phosphate (R01056, EC 5.3.1.6). Catalysed by ribose 5-phosphate isomerase A: B5M06_15785.

Glyoxylate cycle (module M00012, complete in this genome)
(1) Acetyl-CoA + Oxaloacetate <=> Citrate. Reaction R00351 (B5M06_10890, B5M06_10010), as in step 1 of module M00009.
(2) Citrate => cis-Aconitate. Reaction R01325 (B5M06_10940), as in step 2 of module M00009.
(3) cis-Aconitate => Isocitrate. Reaction R01900 (B5M06_10940), as in step 2 of module M00009.
(4) Isocitrate => Glyoxylate. Isocitrate <=> Succinate + Glyoxylate (R00479, EC 4.1.3.1). Catalysed by isocitrate/methylisocitrate lyase: B5M06_15990.
(5) Acetyl-CoA + Glyoxylate <=> (S)-Malate. (S)-Malate + CoA <=> Acetyl-CoA + H2O + Glyoxylate (R00472, EC 2.3.3.9). Catalysed by malate synthase: B5M06_06605.
(6) (S)-Malate <=> Oxaloacetate. Reaction R00342 (B5M06_10925), as in step 10 of module M00009.

Glycine cleavage system (module M00621, complete in this genome)
(1) Glycine + Lipoylprotein <=> [Protein]-S8-aminomethyldihydrolipoyllysine + CO2 (R03425, EC 1.4.4.2). Catalysed by glycine cleavage system P protein (glycine dehydrogenase): B5M06_16055.
(2) [Protein]-S8-aminomethyldihydrolipoyllysine + Tetrahydrofolate <=> Dihydrolipoylprotein + 5,10-Methylenetetrahydrofolate + Ammonia (R04125, EC 2.1.2.10). Catalysed by glycine cleavage system T protein (aminomethyltransferase): gcvT (B5M06_16045).
(3) Dihydrolipoylprotein => Lipoylprotein. Dihydrolipoylprotein + NAD+ <=> Lipoylprotein + NADH + H+ (R03815, EC 1.8.1.4). Catalysed by dihydrolipoyl dehydrogenase: B5M06_15130, B5M06_15830.
(4) From the substrate of step 2: Glycine + Tetrahydrofolate => Ammonia + 5,10-Methylenetetrahydrofolate. Glycine + Tetrahydrofolate + NAD+ <=> 5,10-Methylenetetrahydrofolate + Ammonia + CO2 + NADH + H+ (R01221, EC 1.4.1.27). Catalysed by glycine cleavage system P protein (glycine dehydrogenase): B5M06_16055; dihydrolipoyl dehydrogenase: B5M06_15130, B5M06_15830; glycine cleavage system T protein (aminomethyltransferase): gcvT; glycine cleavage system H protein: B5M06_16050.

Serine biosynthesis, glycerate-3P => serine (module M00020, complete in this genome)
(1) 3-Phospho-D-glycerate => 3-Phosphonooxypyruvate. 3-Phospho-D-glycerate + NAD+ <=> 3-Phosphonooxypyruvate + NADH + H+ (R01513, EC 1.1.1.95). Catalysed by D-3-phosphoglycerate dehydrogenase / 2-oxoglutarate reductase: B5M06_13975.
(2) 3-Phosphonooxypyruvate => O-Phospho-L-serine. O-Phospho-L-serine + 2-Oxoglutarate <=> 3-Phosphonooxypyruvate + L-Glutamate (R04173, EC 2.6.1.52). Catalysed by phosphoserine aminotransferase: B5M06_12920.
(3) O-Phospho-L-serine => L-Serine. O-Phospho-L-serine + H2O <=> L-Serine + Orthophosphate (R00582, EC 3.1.3.3). Catalysed by phosphoserine phosphatase: B5M06_00480.

Cysteine biosynthesis, serine => cysteine (module M00021, complete in this genome)
(1) L-Serine => O-Acetyl-L-serine. L-Serine + Acetyl-CoA <=> O-Acetyl-L-serine + CoA (R00586, EC 2.3.1.30). Catalysed by serine O-acetyltransferase: B5M06_10865.
(2) O-Acetyl-L-serine + Hydrogen sulfide => L-Cysteine. O-Acetyl-L-serine + Hydrogen sulfide <=> L-Cysteine + Acetate (R00897, EC 2.5.1.47). Catalysed by cysteine synthase: B5M06_02475.

Phosphate acetyltransferase-acetate kinase pathway, acetyl-CoA => acetate (module M00579, complete in this genome)
(1) Acetyl-CoA <=> Acetyl phosphate. Acetyl-CoA + Orthophosphate <=> CoA + Acetyl phosphate (R00230, EC 2.3.1.8). Catalysed by phosphate acetyltransferase: B5M06_07390.
(2) Acetyl phosphate <=> Acetate. ATP + Acetate <=> ADP + Acetyl phosphate (R00315, EC 2.7.2.1). Catalysed by acetate kinase: B5M06_07395.

Reductive pentose phosphate cycle (Calvin cycle) (module M00165, partly present)
(1) CO2 + D-Ribulose 1,5-bisphosphate => 3-Phospho-D-glycerate. Reaction R00024. No gene is listed for this step.
(2) 3-Phospho-D-glycerate <=> 3-Phospho-D-glyceroyl phosphate. Reaction R01512 (B5M06_06385), as in step 3 of module M00002.
(3) 3-Phospho-D-glyceroyl phosphate <=> D-Glyceraldehyde 3-phosphate. Reaction R01061 (B5M06_06050), as in step 2 of module M00002.
(4) D-Glyceraldehyde 3-phosphate <=> Glycerone phosphate. Reaction R01015 (B5M06_01740), as in step 1 of module M00002.
(5) D-Glyceraldehyde 3-phosphate + Glycerone phosphate <=> D-Fructose 1,6-bisphosphate. D-Fructose 1,6-bisphosphate <=> Glycerone phosphate + D-Glyceraldehyde 3-phosphate (R01068, EC 4.1.2.13). Catalysed by fructose-bisphosphate aldolase, class II: B5M06_06025.
(6) D-Fructose 1,6-bisphosphate => D-Fructose 6-phosphate. D-Fructose 1,6-bisphosphate + H2O <=> D-Fructose 6-phosphate + Orthophosphate (R00762, EC 3.1.3.11). Catalysed by fructose-1,6-bisphosphatase I: B5M06_13780.
(7) D-Fructose 6-phosphate + D-Glyceraldehyde 3-phosphate <=> D-Erythrose 4-phosphate + D-Xylulose 5-phosphate. Reaction R01067 (B5M06_06045), as in step 1 of module M00007.
(8) D-Erythrose 4-phosphate + Glycerone phosphate => Sedoheptulose 1,7-bisphosphate. Sedoheptulose 1,7-bisphosphate <=> Glycerone phosphate + D-Erythrose 4-phosphate (R01829, EC 4.1.2.13). Catalysed by fructose-bisphosphate aldolase, class II: B5M06_06025.
(9) From the product of step 7: D-Erythrose 4-phosphate + D-Fructose 6-phosphate <=> Sedoheptulose 7-phosphate + D-Glyceraldehyde 3-phosphate. Reaction R08575 (B5M06_03815), as in step 2 of module M00007.
(10) From the product of step 8: Sedoheptulose 1,7-bisphosphate => Sedoheptulose 7-phosphate. Reaction R01845. No gene is listed for this step.
(11) Sedoheptulose 7-phosphate + D-Glyceraldehyde 3-phosphate <=> D-Ribose 5-phosphate + D-Xylulose 5-phosphate. Reaction R01641 (B5M06_06045), as in step 3 of module M00007.
(12) D-Ribose 5-phosphate <=> D-Ribulose 5-phosphate. Reaction R01056 (B5M06_15785), as in step 5 of module M00007.
(13) From the product of step 11: D-Xylulose 5-phosphate <=> D-Ribulose 5-phosphate. Reaction R01529 (B5M06_06800), as in step 4 of module M00007.
(14) D-Ribulose 5-phosphate => D-Ribulose 1,5-bisphosphate. Reaction R01523. No gene is listed for this step.

Glycolysis (Embden-Meyerhof pathway), glucose => pyruvate (module M00001, partly present)
(1) alpha-D-Glucose => alpha-D-Glucose 6-phosphate. Reaction R01786 or R02189 or R09085. No gene is listed for this step.
(2) alpha-D-Glucose 6-phosphate <=> D-Fructose 6-phosphate (R13199, EC 5.3.1.9). Catalysed by glucose-6-phosphate isomerase: B5M06_03825.
(3) D-Fructose 6-phosphate => D-Fructose 1,6-bisphosphate. ATP + D-Fructose 6-phosphate <=> ADP + D-Fructose 1,6-bisphosphate (R00756, EC 2.7.1.11). Catalysed by ATP-dependent phosphofructokinase / diphosphate-dependent phosphofructokinase: B5M06_02080.
(4) D-Fructose 1,6-bisphosphate <=> Glycerone phosphate + D-Glyceraldehyde 3-phosphate. Reaction R01068 (B5M06_06025), as in step 5 of module M00165.
(5) Glycerone phosphate <=> D-Glyceraldehyde 3-phosphate. Reaction R01015 (B5M06_01740), as in step 1 of module M00002.
(6) D-Glyceraldehyde 3-phosphate <=> 3-Phospho-D-glyceroyl phosphate. Reaction R01061 (B5M06_06050), as in step 2 of module M00002.
(7) 3-Phospho-D-glyceroyl phosphate <=> 3-Phospho-D-glycerate. Reaction R01512 (B5M06_06385), as in step 3 of module M00002.
(8) 3-Phospho-D-glycerate <=> 2-Phospho-D-glycerate. Reaction R01518 (gpmA, B5M06_03600), as in step 4 of module M00002.
(9) 2-Phospho-D-glycerate <=> Phosphoenolpyruvate. Reaction R00658 (B5M06_10215), as in step 5 of module M00002.
(10) Phosphoenolpyruvate => Pyruvate. Reaction R00200 (B5M06_06030), as in step 6 of module M00002.

C4-dicarboxylic acid cycle, NADP - malic enzyme type (module M00172, partly present)
(1) Phosphoenolpyruvate => Oxaloacetate. Orthophosphate + Oxaloacetate <=> H2O + Phosphoenolpyruvate + CO2 (R00345, EC 4.1.1.31). Catalysed by phosphoenolpyruvate carboxylase: B5M06_10155.
(2) Oxaloacetate <=> (S)-Malate. Reaction R00343. No gene is listed for this step.
(3) (S)-Malate <=> Pyruvate + CO2. (S)-Malate + NADP+ <=> Pyruvate + CO2 + NADPH + H+ (R00216, EC 1.1.1.40). Catalysed by malate dehydrogenase (oxaloacetate-decarboxylating)(NADP+): B5M06_05975, B5M06_09670.
(4) Pyruvate => Phosphoenolpyruvate. Reaction R00206. No gene is listed for this step.

Propanoyl-CoA metabolism, propanoyl-CoA => succinyl-CoA (module M00741, partly present)
(1) Propanoyl-CoA => (S)-Methylmalonyl-CoA. ATP + Propanoyl-CoA + HCO3- <=> ADP + Orthophosphate + (S)-Methylmalonyl-CoA (R01859, EC 6.4.1.3). Catalysed by propionyl-CoA carboxylase alpha subunit: B5M06_14330; propionyl-CoA carboxylase beta subunit: B5M06_14335; acetyl-CoA/propionyl-CoA/long-chain acyl-CoA carboxylase, biotin carboxylase, biotin carboxyl carrier protein: B5M06_00370.
(2) (S)-Methylmalonyl-CoA => (R)-Methylmalonyl-CoA. Reaction R02765. No gene is listed for this step.
(3) (R)-Methylmalonyl-CoA <=> Succinyl-CoA (R00833, EC 5.4.99.2). Catalysed by methylmalonyl-CoA mutase: B5M06_14345.

Further reactions
  Acetyl-CoA => Malonyl-CoA. ATP + Acetyl-CoA + HCO3- <=> ADP + Orthophosphate + Malonyl-CoA (R00742, EC 6.4.1.2). Catalysed by acetyl-CoA carboxylase, biotin carboxylase subunit: B5M06_02245; acetyl-CoA carboxylase carboxyl transferase subunit alpha: B5M06_00955; acetyl-CoA carboxylase carboxyl transferase subunit beta: B5M06_02040; acetyl-CoA carboxylase biotin carboxyl carrier protein: B5M06_02250; acetyl-CoA/propionyl-CoA/long-chain acyl-CoA carboxylase, biotin carboxylase, biotin carboxyl carrier protein: B5M06_00370.
  3-Methylfumaryl-CoA => (3S)-Citramalyl-CoA. 3-Methylfumaryl-CoA + H2O <=> (3S)-Citramalyl-CoA (R09282, EC 4.2.1.153). Catalysed by 3-methylfumaryl-CoA hydratase: B5M06_05515.
  (S)-3-Hydroxybutanoyl-CoA <=> Acetoacetyl-CoA. (S)-3-Hydroxybutanoyl-CoA + NAD+ <=> Acetoacetyl-CoA + NADH + H+ (R01975, EC 1.1.1.35). Catalysed by 3-hydroxyacyl-CoA dehydrogenase: B5M06_03090, B5M06_03220, B5M06_11465.
  Acetoacetyl-CoA <=> Acetyl-CoA. 2 Acetyl-CoA <=> CoA + Acetoacetyl-CoA (R00238, EC 2.3.1.16, 2.3.1.9). Catalysed by acetyl-CoA C-acetyltransferase: B5M06_03085, B5M06_05600, B5M06_07635, B5M06_11470, B5M06_14375.
  Pyruvate => Phosphoenolpyruvate. ATP + Pyruvate + H2O <=> AMP + Phosphoenolpyruvate + Orthophosphate (R00199, EC 2.7.9.2). Catalysed by pyruvate, water dikinase: B5M06_10575.
  Acetoacetyl-CoA <=> (R)-3-Hydroxybutanoyl-CoA. (R)-3-Hydroxybutanoyl-CoA + NADP+ <=> Acetoacetyl-CoA + NADPH + H+ (R01977, EC 1.1.1.36). Catalysed by acetoacetyl-CoA reductase: B5M06_14370.
  Glycine => L-Serine. 5,10-Methylenetetrahydrofolate + Glycine + H2O <=> Tetrahydrofolate + L-Serine (R00945, EC 2.1.2.1). Catalysed by glycine hydroxymethyltransferase: glyA (B5M06_11165).
  Acetate => Acetyl-CoA. ATP + Acetate + CoA <=> AMP + Diphosphate + Acetyl-CoA (R00235, EC 6.2.1.1). Catalysed by acetyl-CoA synthetase: B5M06_16310.
  10-Formyltetrahydrofolate => 5,10-Methenyltetrahydrofolate. 5,10-Methenyltetrahydrofolate + H2O <=> 10-Formyltetrahydrofolate + H+ (R01655, EC 3.5.4.9). Catalysed by methylenetetrahydrofolate dehydrogenase (NADP+) / methenyltetrahydrofolate cyclohydrolase: B5M06_15155.
  5,10-Methenyltetrahydrofolate => 5,10-Methylenetetrahydrofolate. 5,10-Methylenetetrahydrofolate + NADP+ <=> 5,10-Methenyltetrahydrofolate + NADPH (R01220, EC 1.5.1.5). Catalysed by methylenetetrahydrofolate dehydrogenase (NADP+) / methenyltetrahydrofolate cyclohydrolase: B5M06_15155.
  5,10-Methylenetetrahydrofolate => 5-Methyltetrahydrofolate. 5-Methyltetrahydrofolate + NAD+ <=> 5,10-Methylenetetrahydrofolate + NADH + H+ (R07168, EC 1.5.1.54). Catalysed by methylenetetrahydrofolate reductase (NADH): B5M06_07420.
  Propanoyl-CoA => Propenoyl-CoA. Electron-transferring flavoprotein + Propanoyl-CoA <=> Reduced electron-transferring flavoprotein + Propenoyl-CoA (R04432, EC 1.3.8.1). Catalysed by butyryl-CoA dehydrogenase: B5M06_07645.
  3-Oxopropanoate => Acetyl-CoA. 3-Oxopropanoate + CoA + NAD+ <=> Acetyl-CoA + CO2 + NADH + H+ (R00705, EC 1.2.1.18, 1.2.1.27). Catalysed by malonate-semialdehyde dehydrogenase (acetylating) / methylmalonate-semialdehyde dehydrogenase: B5M06_09520, B5M06_14160.
  3-Oxopropanoate => Acetyl-CoA. 3-Oxopropanoate + CoA + NADP+ <=> Acetyl-CoA + CO2 + NADPH + H+ (R00706, EC 1.2.1.18). Catalysed by malonate-semialdehyde dehydrogenase (acetylating) / methylmalonate-semialdehyde dehydrogenase: B5M06_09520, B5M06_14160.
  D-Ribose 5-phosphate <=> 5-Phospho-alpha-D-ribose 1-diphosphate. ATP + D-Ribose 5-phosphate <=> AMP + 5-Phospho-alpha-D-ribose 1-diphosphate (R01049, EC 2.7.6.1). Catalysed by ribose-phosphate pyrophosphokinase: B5M06_02955.
  2-Oxoglutarate <=> L-Glutamate. L-Glutamate + NADP+ + H2O <=> 2-Oxoglutarate + Ammonia + NADPH + H+ (R00248, EC 1.4.1.3). Catalysed by glutamate dehydrogenase (NAD(P)+): B5M06_05535.
  Pyruvate => Acetyl-CoA. Pyruvate + CoA + NAD+ <=> Acetyl-CoA + CO2 + NADH + H+ (R00209, EC 1.2.1.104). Catalysed by pyruvate dehydrogenase E1 component: B5M06_15140; dihydrolipoyl dehydrogenase: B5M06_15130, B5M06_15830; pyruvate dehydrogenase E2 component (dihydrolipoyllysine-residue acetyltransferase): B5M06_15135.
  Succinate semialdehyde <=> 4-Hydroxybutanoic acid. 4-Hydroxybutanoic acid + NAD+ <=> Succinate semialdehyde + NADH + H+ (R01644, EC 1.1.1.61). Catalysed by 4-hydroxybutyrate dehydrogenase: B5M06_12990.
  Butanoyl-CoA => Crotonoyl-CoA. Butanoyl-CoA + FAD <=> FADH2 + Crotonoyl-CoA (R01175, EC 1.3.8.1). Catalysed by butyryl-CoA dehydrogenase: B5M06_07645.
  (S)-3-Hydroxybutanoyl-CoA <=> Acetoacetyl-CoA. (S)-3-Hydroxybutanoyl-CoA + NADP+ <=> Acetoacetyl-CoA + NADPH + H+ (R01976, EC 1.1.1.157). Catalysed by 3-hydroxybutyryl-CoA dehydrogenase: B5M06_07370.
  2-Oxoglutarate => Succinyl-CoA. 2-Oxoglutarate + CoA + NAD+ <=> Succinyl-CoA + CO2 + NADH + H+ (R08549, EC 1.2.1.105). Catalysed by 2-oxoglutarate dehydrogenase E1 component: B5M06_15840; dihydrolipoyl dehydrogenase: B5M06_15130, B5M06_15830; 2-oxoglutarate dehydrogenase E2 component (dihydrolipoamide succinyltransferase): B5M06_15835.
  alpha-D-Glucose 6-phosphate <=> beta-D-Fructose 6-phosphate (R02740, EC 5.3.1.9). Catalysed by glucose-6-phosphate isomerase: B5M06_03825.
  L-Serine => Ammonia + Pyruvate. L-Serine <=> Pyruvate + Ammonia (R00220, EC 4.3.1.19). Catalysed by threonine dehydratase: B5M06_03790, B5M06_05385.
  Formate => CO2. Formate + NAD+ <=> H+ + CO2 + NADH (R00519, EC 1.17.1.9). Catalysed by formate dehydrogenase major subunit: B5M06_13040; formate dehydrogenase iron-sulfur subunit: B5M06_13035, B5M06_15390; formate dehydrogenase subunit gamma: B5M06_13030, B5M06_15385.
  Formaldehyde => Formate. S-Formylglutathione + H2O <=> Formate + Glutathione (R00527, EC 3.1.2.12). Catalysed by S-formylglutathione hydrolase: B5M06_01240.
  Formaldehyde => Formate. S-(Hydroxymethyl)glutathione + NAD+ <=> S-Formylglutathione + NADH + H+ (R06983, EC 1.1.1.284). Catalysed by S-(hydroxymethyl)glutathione dehydrogenase / alcohol dehydrogenase: B5M06_01225.

Modules complete in this genome
  Serine biosynthesis, glycerate-3P => serine (M00020)
  Cysteine biosynthesis, serine => cysteine (M00021)
  Citrate cycle, first carbon oxidation, oxaloacetate => 2-oxoglutarate (M00010)
  Citrate cycle, second carbon oxidation, 2-oxoglutarate => oxaloacetate (M00011)
  Glyoxylate cycle (M00012)
  Glycolysis, core module involving three-carbon compounds (M00002)
  PRPP biosynthesis, ribose-5P => PRPP (M00005)
  Pentose phosphate pathway, non-oxidative phase, fructose-6P => ribose-5P (M00007)
  Citrate cycle (TCA cycle, Krebs cycle) (M00009)
  Glycine cleavage system (M00621)
  Phosphate acetyltransferase-acetate kinase pathway, acetyl-CoA => acetate (M00579)
  CAM (Crassulacean acid metabolism), dark (M00168)
  Pyruvate oxidation, pyruvate => acetyl-CoA (M00307)
  Methylcitrate cycle (M00982)
